Model Exported from COBRA Toolbox (emilpaulitz/PCM): MetaCyc:glyoxylate cycle
Organism: an organism or community that the file does not name
5 reactions and 2 genes.

reaction | equation | compartment | EC | gene rule | PMID
(S)-malate:NAD+ oxidoreductase | Malate + Nicotinamide adenine dinucleotide -> Nicotinamide adenine dinucleotide - reduced + Oxaloacetate + H+, proton | chloroplast | 1.1.1.37 | ATZin9_3G43100 | -
(S)-malate:NAD+ oxidoreductase (reversible) | Nicotinamide adenine dinucleotide - reduced + Oxaloacetate + H+, proton -> Malate + Nicotinamide adenine dinucleotide | chloroplast | 1.1.1.37 | ATZin9_3G43100 | -
acetyl-CoA:oxaloacetate C-acetyltransferase (thioester-hydrolysing) | H2O, water + [FA0705] CoA 2:0 [Acetyl coenzyme A] + Oxaloacetate -> H+, proton + Citrate + Coenzyme A | chloroplast | 2.3.3.1, 2.3.3.3, 2.3.3.5, 2.3.3.16 | - | -
citrate hydro-lyase (cis-aconitate-forming) | Citrate -> H2O, water + cis-Aconitate | chloroplast | 4.2.1.3 | ATZin9_2G14970 | -
citrate hydro-lyase (cis-aconitate-forming) (reversible) | H2O, water + cis-Aconitate -> Citrate | chloroplast | 4.2.1.3 | ATZin9_2G14970 | -

Genes: ATZin9_3G43100, ATZin9_2G14970